Transport, Outer Membrane Porin in an organism or community that the file does not name (part 1 of 3)
Subsystem of P1_C1 (Mvgnu/glyclact), a genome-scale metabolic model of an organism or community that the file does not name. It holds 276 reactions and 16 genes.
The model file names no subsystems; reactions are grouped by the subsystem or pathway that their identifiers have in BiGG, VMH, KEGG or MetaCyc, so a group may be only a fragment of its pathway.

- (R)-Propane-1,2-diol [extracellular space] <=> (R)-Propane-1,2-diol [periplasm]. (R)-Propane-1,2-diol transport via diffusion (extracellular to periplasm), encoded by PJILOCCA_00581 or PJILOCCA_01333 or PJILOCCA_01915 or PJILOCCA_02412 or PJILOCCA_02708 or PJILOCCA_02804. MetaNetX MNXR94683.
- (S)-Propane-1,2-diol [extracellular space] <=> (S)-Propane-1,2-diol [periplasm]. (S)-Propane-1,2-diol transport via diffusion (extracellular to periplasm), encoded by PJILOCCA_00581 or PJILOCCA_01333 or PJILOCCA_01915 or PJILOCCA_02412 or PJILOCCA_02708 or PJILOCCA_02804. MetaNetX MNXR94684.
- 2',3'-Cyclic AMP [extracellular space] <=> 2',3'-Cyclic AMP [periplasm]. 23cAMP transport via diffusion (extracellular to periplasm), encoded by PJILOCCA_00581 or PJILOCCA_01333 or PJILOCCA_01915 or PJILOCCA_02412 or PJILOCCA_02708 or PJILOCCA_02804. MetaNetX MNXR94718.
- 2',3'-Cyclic CMP [extracellular space] <=> 2',3'-Cyclic CMP [periplasm]. 23cCMP transport via diffusion (extracellular to periplasm), encoded by PJILOCCA_00581 or PJILOCCA_01333 or PJILOCCA_01915 or PJILOCCA_02412 or PJILOCCA_02708 or PJILOCCA_02804. MetaNetX MNXR94720.
- 2',3'-Cyclic GMP [extracellular space] <=> 2',3'-Cyclic GMP [periplasm]. 23cGMP transport via diffusion (extracellular to periplasm), encoded by PJILOCCA_00581 or PJILOCCA_01333 or PJILOCCA_01915 or PJILOCCA_02412 or PJILOCCA_02708 or PJILOCCA_02804. MetaNetX MNXR94721.
- 2',3'-Cyclic UMP [extracellular space] <=> 2',3'-Cyclic UMP [periplasm]. 23cUMP transport via diffusion (extracellular to periplasm), encoded by PJILOCCA_00581 or PJILOCCA_01333 or PJILOCCA_01915 or PJILOCCA_02412 or PJILOCCA_02708 or PJILOCCA_02804. MetaNetX MNXR94726.
- 2,3-diaminopropionate [extracellular space] <=> 2,3-diaminopropionate [periplasm]. 2,3-diaminopropionate transport via diffusion, encoded by PJILOCCA_00581 or PJILOCCA_01333 or PJILOCCA_01915 or PJILOCCA_02412 or PJILOCCA_02708 or PJILOCCA_02804. MetaNetX MNXR94728.
- Meso-2,6-Diaminoheptanedioate [extracellular space] <=> Meso-2,6-Diaminoheptanedioate [periplasm]. Meso-2,6-Diaminoheptanedioate transport via diffusion (extracellular to periplasm), encoded by PJILOCCA_00581 or PJILOCCA_01333 or PJILOCCA_01915 or PJILOCCA_02412 or PJILOCCA_02708 or PJILOCCA_02804. MetaNetX MNXR94741.
- D-Glycerate 2-phosphate [extracellular space] <=> D-Glycerate 2-phosphate [periplasm]. D Glycerate 2 phosphate transport via diffusion extracellular to periplasm, encoded by PJILOCCA_01333 or PJILOCCA_01915 or PJILOCCA_02412 or PJILOCCA_02708. MetaNetX MNXR94826.
- 3,4-Dihydroxyphenylacetaldehyde [extracellular space] <=> 3,4-Dihydroxyphenylacetaldehyde [periplasm]. Dihydroxyphenylacetaldehyde transport via diffusion (extracellular to periplasm), encoded by PJILOCCA_00581 or PJILOCCA_01333 or PJILOCCA_01915 or PJILOCCA_02412 or PJILOCCA_02708 or PJILOCCA_02804. MetaNetX MNXR94848.
- 3 AMP [extracellular space] <=> 3 AMP [periplasm]. 3AMP transport via diffusion (extracellular to periplasm), encoded by PJILOCCA_00581 or PJILOCCA_01333 or PJILOCCA_01915 or PJILOCCA_02412 or PJILOCCA_02708 or PJILOCCA_02804. MetaNetX MNXR94857.
- 3 CMP [extracellular space] <=> 3 CMP [periplasm]. 3CMP transport via diffusion (extracellular to periplasm), encoded by PJILOCCA_00581 or PJILOCCA_01333 or PJILOCCA_01915 or PJILOCCA_02412 or PJILOCCA_02708 or PJILOCCA_02804. MetaNetX MNXR94861.
- Guanosine 3 phosphate [extracellular space] <=> Guanosine 3 phosphate [periplasm]. 3GMP transport via diffusion (extracellular to periplasm), encoded by PJILOCCA_00581 or PJILOCCA_01333 or PJILOCCA_01915 or PJILOCCA_02412 or PJILOCCA_02708 or PJILOCCA_02804. MetaNetX MNXR94868.
- L-alanine-D-glutamate-meso-2,6-diaminoheptanedioate [extracellular space] <=> L-alanine-D-glutamate-meso-2,6-diaminoheptanedioate [periplasm]. LalaDgluMdap (tripeptide) transport via diffusion (extracellular to periplasm), encoded by PJILOCCA_00581 or PJILOCCA_01333 or PJILOCCA_01915 or PJILOCCA_02412 or PJILOCCA_02708 or PJILOCCA_02804. MetaNetX MNXR94971.
- 3-Phospho-D-glycerate [extracellular space] <=> 3-Phospho-D-glycerate [periplasm]. 3 Phospho D glycerate transport via diffusion extracellular to periplasm, encoded by PJILOCCA_01333 or PJILOCCA_01915 or PJILOCCA_02412 or PJILOCCA_02708. MetaNetX MNXR94974.
- 3 UMP [extracellular space] <=> 3 UMP [periplasm]. 3UMP transport via diffusion (extracellular to periplasm), encoded by PJILOCCA_00581 or PJILOCCA_01333 or PJILOCCA_01915 or PJILOCCA_02412 or PJILOCCA_02708 or PJILOCCA_02804. MetaNetX MNXR94983.
- 4-Hydroxyphenylacetaldehyde [extracellular space] <=> 4-Hydroxyphenylacetaldehyde [periplasm]. 4-hydroxyphenylacetaldehyde transport via diffusion (extracellular to periplasm), encoded by PJILOCCA_00581 or PJILOCCA_01333 or PJILOCCA_01915 or PJILOCCA_02412 or PJILOCCA_02708 or PJILOCCA_02804. MetaNetX MNXR95017.
- L-alanine-D-glutamate-meso-2,6-diaminoheptanedioate-D-alanine [extracellular space] <=> L-alanine-D-glutamate-meso-2,6-diaminoheptanedioate-D-alanine [periplasm]. LalaDgluMdapDala (pentapeptide) transport via diffusion (extracellular to periplasm), encoded by PJILOCCA_00581 or PJILOCCA_01333 or PJILOCCA_01915 or PJILOCCA_02412 or PJILOCCA_02708 or PJILOCCA_02804. MetaNetX MNXR95051.
- 5-Dehydro-D-gluconate [extracellular space] <=> 5-Dehydro-D-gluconate [periplasm]. 5-Dehydro-D-gluconate transport via diffusion (extracellular to periplasm), encoded by PJILOCCA_00581 or PJILOCCA_01333 or PJILOCCA_01915 or PJILOCCA_02412 or PJILOCCA_02708 or PJILOCCA_02804. MetaNetX MNXR95067.
- 5-Methylthio-D-ribose [extracellular space] <=> 5-Methylthio-D-ribose [periplasm]. 5-Methylthio-D-ribose transport via proton diffusion (extracellular to periplasm), encoded by PJILOCCA_00581 or PJILOCCA_01333 or PJILOCCA_02412 or PJILOCCA_02708. Rhea 34955, 34956; MetaNetX MNXR95091.
- 4-Aminobutanoate [extracellular space] <=> 4-Aminobutanoate [periplasm]. 4-aminobutyrate transport via diffusion (extracellular to periplasm), encoded by PJILOCCA_00581 or PJILOCCA_01333 or PJILOCCA_01915 or PJILOCCA_02412 or PJILOCCA_02708 or PJILOCCA_02804. Rhea 35035, 35036; MetaNetX MNXR94993.
- Acetoacetate [extracellular space] <=> Acetoacetate [periplasm]. Acetoacetate transport via diffusion (extracellular to periplasm), encoded by PJILOCCA_00581 or PJILOCCA_01333 or PJILOCCA_01915 or PJILOCCA_02412 or PJILOCCA_02708 or PJILOCCA_02804. Rhea 29751, 29752; MetaNetX MNXR95208.
- Acetaldehyde [extracellular space] <=> Acetaldehyde [periplasm]. Acetaldehyde transport via diffusion (extracellular to periplasm), encoded by PJILOCCA_00581 or PJILOCCA_01333 or PJILOCCA_01915 or PJILOCCA_02412 or PJILOCCA_02708 or PJILOCCA_02804. MetaNetX MNXR95212.
- N-Acetyl-D-galactosamine 1-phosphate [extracellular space] <=> N-Acetyl-D-galactosamine 1-phosphate [periplasm]. N-acetyl-D-galactosamine 1-phosphate transport via diffusion (extracellular to periplasm), encoded by PJILOCCA_00581 or PJILOCCA_01333 or PJILOCCA_01915 or PJILOCCA_02412 or PJILOCCA_02708 or PJILOCCA_02804. MetaNetX MNXR95234.
- N-Acetyl-D-galactosamine [extracellular space] <=> N-Acetyl-D-galactosamine [periplasm]. N-acetyl-D-galactosamine transport via diffusion (extracellular to periplasm), encoded by PJILOCCA_00581 or PJILOCCA_01333 or PJILOCCA_01915 or PJILOCCA_02412 or PJILOCCA_02708 or PJILOCCA_02804. MetaNetX MNXR95244.
- N-Acetyl-D-glucosamine 1-phosphate [extracellular space] <=> N-Acetyl-D-glucosamine 1-phosphate [periplasm]. N-acetyl-D-glucosamine 1-phosphate transport via diffusion (extracellular to periplasm), encoded by PJILOCCA_00581 or PJILOCCA_01333 or PJILOCCA_01915 or PJILOCCA_02412 or PJILOCCA_02708 or PJILOCCA_02804. MetaNetX MNXR95246.
- N-Acetyl-D-glucosamine [extracellular space] <=> N-Acetyl-D-glucosamine [periplasm]. N-Acetyl-D-glucosamine transport via diffusion (extracellular to periplasm), encoded by PJILOCCA_00581 or PJILOCCA_01333 or PJILOCCA_01915 or PJILOCCA_02412 or PJILOCCA_02708 or PJILOCCA_02804. MetaNetX MNXR95252.
- N-Acetyl-D-mannosamine [extracellular space] <=> N-Acetyl-D-mannosamine [periplasm]. N-acetyl-D-mannosamine transport via diffusion (extracellular to periplasm), encoded by PJILOCCA_00581 or PJILOCCA_01333 or PJILOCCA_01915 or PJILOCCA_02412 or PJILOCCA_02708 or PJILOCCA_02804. MetaNetX MNXR95277.
- N-Acetylmuramate [extracellular space] => N-Acetylmuramate [periplasm]. N-acetylmuramate transport via diffusion (extracellular to periplasm), encoded by PJILOCCA_00581 or PJILOCCA_01333 or PJILOCCA_01915 or PJILOCCA_02412 or PJILOCCA_02708 or PJILOCCA_02804. MetaNetX MNXR95279.
- Cis-Aconitate [extracellular space] <=> Cis-Aconitate [periplasm]. Cisaconitat transport via diffusion extracellular to periplasm, encoded by PJILOCCA_01333 or PJILOCCA_01915 or PJILOCCA_02412 or PJILOCCA_02708. MetaNetX MNXR95381.
- O-Acetyl-L-serine [extracellular space] <=> O-Acetyl-L-serine [periplasm]. O-Acetyl-L-serine transport via diffusion (extracellular to periplasm), encoded by PJILOCCA_00581 or PJILOCCA_01333 or PJILOCCA_01915 or PJILOCCA_02412 or PJILOCCA_02708 or PJILOCCA_02804. Rhea 29659, 29660; MetaNetX MNXR95416.
- Acetate [extracellular space] <=> Acetate [periplasm]. Acetate transport via diffusion (extracellular to periplasm), encoded by PJILOCCA_00581 or PJILOCCA_01333 or PJILOCCA_01607 or PJILOCCA_01915 or PJILOCCA_02412 or PJILOCCA_02708 or PJILOCCA_02804 or PJILOCCA_04546. Rhea 27814, 27815; MetaNetX MNXR95431.
- Adenine [extracellular space] <=> Adenine [periplasm]. Adenine transport via diffusion (extracellular to periplasm), encoded by PJILOCCA_00581 or PJILOCCA_01333 or PJILOCCA_01915 or PJILOCCA_02412 or PJILOCCA_02708 or PJILOCCA_02804. MetaNetX MNXR95445.
- 2-Aminoethylphosphonate [extracellular space] <=> 2-Aminoethylphosphonate [periplasm]. AEP transport via diffusion extracellular to periplasm, encoded by PJILOCCA_01333 or PJILOCCA_01915 or PJILOCCA_02412 or PJILOCCA_02708. MetaNetX MNXR95499.
- Agmatine [extracellular space] <=> Agmatine [periplasm]. Agmatine transport via diffusion (extracellular to periplasm), encoded by PJILOCCA_00581 or PJILOCCA_01333 or PJILOCCA_01915 or PJILOCCA_02412 or PJILOCCA_02708 or PJILOCCA_02804. MetaNetX MNXR95556.
- 2-Oxoglutarate [extracellular space] <=> 2-Oxoglutarate [periplasm]. Alpha-ketoglutarate transport via diffusion (extracellular to periplasm), encoded by PJILOCCA_00581 or PJILOCCA_01333 or PJILOCCA_01915 or PJILOCCA_02412 or PJILOCCA_02708 or PJILOCCA_02804. MetaNetX MNXR95663.
- D-Alanyl-D-alanine [extracellular space] <=> D-Alanyl-D-alanine [periplasm]. D-alanyl-D-alanine (DalaDala) transport via diffusion (extracellular to periplasm), encoded by PJILOCCA_00581 or PJILOCCA_01333 or PJILOCCA_01915 or PJILOCCA_02412 or PJILOCCA_02708 or PJILOCCA_02804. MetaNetX MNXR95679.
- L-Alanine [extracellular space] <=> L-Alanine [periplasm]. L-alanine transport via diffusion (extracellular to periplasm), encoded by PJILOCCA_00581 or PJILOCCA_01333 or PJILOCCA_01915 or PJILOCCA_02412 or PJILOCCA_02708 or PJILOCCA_02804. MetaNetX MNXR95706.
- D-Allose [extracellular space] <=> D-Allose [periplasm]. Allose transport via diffusion (extracellular to periplasm), encoded by PJILOCCA_00581 or PJILOCCA_01333 or PJILOCCA_01915 or PJILOCCA_02412 or PJILOCCA_02708 or PJILOCCA_02804. MetaNetX MNXR95776.
- AMP [extracellular space] <=> AMP [periplasm]. AMP transport via diffusion (extracellular to periplasm), encoded by PJILOCCA_00581 or PJILOCCA_01333 or PJILOCCA_01915 or PJILOCCA_02412 or PJILOCCA_02708 or PJILOCCA_02804. MetaNetX MNXR95830.
- N-Acetyl-D-glucosamine(anhydrous)N-Acetylmuramic acid [extracellular space] <=> N-Acetyl-D-glucosamine(anhydrous)N-Acetylmuramic acid [periplasm]. GlcNAc-anhMurNAc transport via diffusion (extracellular to periplasm), encoded by PJILOCCA_00581 or PJILOCCA_01333 or PJILOCCA_01915 or PJILOCCA_02412 or PJILOCCA_02708 or PJILOCCA_02804. MetaNetX MNXR95839.
- Arbutin [extracellular space] => Arbutin [periplasm]. Arbutin transport via diffusion (extracellular to periplasm), encoded by PJILOCCA_00581 or PJILOCCA_01333 or PJILOCCA_02412 or PJILOCCA_02708. Rhea 35023, 35024; MetaNetX MNXR95933.
- L-Arabinose [extracellular space] <=> L-Arabinose [periplasm]. L-arabinose transport via diffusion (extracellular to periplasm), encoded by PJILOCCA_00581 or PJILOCCA_01333 or PJILOCCA_01915 or PJILOCCA_02412 or PJILOCCA_02708 or PJILOCCA_02804. MetaNetX MNXR95913.
- L-Arginine [extracellular space] <=> L-Arginine [periplasm]. L-arginine transport via diffusion (extracellular to periplasm), encoded by PJILOCCA_00581 or PJILOCCA_01333 or PJILOCCA_01915 or PJILOCCA_02412 or PJILOCCA_02708 or PJILOCCA_02804. Rhea 32143, 32144; MetaNetX MNXR95951.
- L-Ascorbate [extracellular space] <=> L-Ascorbate [periplasm]. L-ascorbate transport via diffusion (extracellular to periplasm), encoded by PJILOCCA_00581 or PJILOCCA_01333 or PJILOCCA_01915 or PJILOCCA_02412 or PJILOCCA_02708 or PJILOCCA_02804. MetaNetX MNXR138070.
- L-Asparagine [extracellular space] <=> L-Asparagine [periplasm]. L-asparagine transport via diffusion (extracellular to periplasm), encoded by PJILOCCA_00581 or PJILOCCA_01333 or PJILOCCA_01915 or PJILOCCA_02412 or PJILOCCA_02708 or PJILOCCA_02804. MetaNetX MNXR96069.
- Arsenite [extracellular space] <=> Arsenite [periplasm]. Arsenite transport via diffusion (extracellular to periplasm), encoded by PJILOCCA_00581 or PJILOCCA_01333 or PJILOCCA_01915 or PJILOCCA_02412 or PJILOCCA_02708 or PJILOCCA_02804. MetaNetX MNXR96073.
- L-Aspartate [extracellular space] <=> L-Aspartate [periplasm]. L-aspartate transport via diffusion (extracellular to periplasm), encoded by PJILOCCA_00581 or PJILOCCA_01333 or PJILOCCA_01915 or PJILOCCA_02412 or PJILOCCA_02708 or PJILOCCA_02804. MetaNetX MNXR96107.
- Beta-Alanine [extracellular space] <=> Beta-Alanine [periplasm]. Beta-alanine transport via diffusion (extracellular to periplasm), encoded by PJILOCCA_00581 or PJILOCCA_01333 or PJILOCCA_01915 or PJILOCCA_02412 or PJILOCCA_02708 or PJILOCCA_02804. MetaNetX MNXR95682.
- Butanesulfonate [extracellular space] <=> Butanesulfonate [periplasm]. Butanesulfonate transport via diffusion (extracellular to periplasm), encoded by PJILOCCA_00581 or PJILOCCA_01333 or PJILOCCA_01607 or PJILOCCA_01915 or PJILOCCA_02412 or PJILOCCA_02708 or PJILOCCA_02804 or PJILOCCA_04546. MetaNetX MNXR96351.
- Butyrate (n-C4:0) [extracellular space] <=> Butyrate (n-C4:0) [periplasm]. Butyrate transport via diffusion (extracellular to periplasm), encoded by PJILOCCA_00581 or PJILOCCA_01333 or PJILOCCA_01607 or PJILOCCA_01915 or PJILOCCA_02412 or PJILOCCA_02708 or PJILOCCA_02804 or PJILOCCA_04546. MetaNetX MNXR96352.
- Calcium [extracellular space] <=> Calcium [periplasm]. Calcium (Ca+2) transport via diffusion (extracellular to periplasm) (EC 3.6.3.8), encoded by PJILOCCA_00581 or PJILOCCA_01333 or PJILOCCA_01607 or PJILOCCA_01915 or PJILOCCA_02412 or PJILOCCA_02708 or PJILOCCA_02804 or PJILOCCA_04546. Rhea 29671, 29672; MetaNetX MNXR96436.
- Cadmium [extracellular space] <=> Cadmium [periplasm]. Cadmium (Cd+2) transport via diffusion (extracellular to periplasm), encoded by PJILOCCA_00581 or PJILOCCA_01333 or PJILOCCA_01607 or PJILOCCA_01915 or PJILOCCA_02412 or PJILOCCA_02708 or PJILOCCA_02804 or PJILOCCA_04546. Rhea 28707, 28708; MetaNetX MNXR96499.
- Cys Gly [extracellular space] <=> Cys Gly [periplasm]. L-Cysteinylglycine transport via diffusion (extracellular to periplasm), encoded by PJILOCCA_00581 or PJILOCCA_01333 or PJILOCCA_01915 or PJILOCCA_02412 or PJILOCCA_02708 or PJILOCCA_02804. MetaNetX MNXR96658.
- Choline [extracellular space] <=> Choline [periplasm]. Choline transport via diffusion (extracellular to periplasm), encoded by PJILOCCA_00581 or PJILOCCA_01333 or PJILOCCA_01915 or PJILOCCA_02412 or PJILOCCA_02708 or PJILOCCA_02804. Rhea 32751, 32752; MetaNetX MNXR96693.
- N,N'-diacetylchitobiose [extracellular space] <=> N,N'-diacetylchitobiose [periplasm]. Chitobiose transport via diffusion (extracellular to periplasm), encoded by PJILOCCA_00581 or PJILOCCA_00895 or PJILOCCA_01333 or PJILOCCA_02412 or PJILOCCA_02708. MetaNetX MNXR138171.
- Citrate [extracellular space] <=> Citrate [periplasm]. Citrate transport via diffusion (extracellular to periplasm), encoded by PJILOCCA_00581 or PJILOCCA_01333 or PJILOCCA_01915 or PJILOCCA_02412 or PJILOCCA_02708 or PJILOCCA_02804. Rhea 33183, 33184; MetaNetX MNXR96756.
- Chloride [extracellular space] <=> Chloride [periplasm]. Chloride (Cl-1) transport via diffusion (extracellular to periplasm), encoded by PJILOCCA_00581 or PJILOCCA_01333 or PJILOCCA_01607 or PJILOCCA_01915 or PJILOCCA_02412 or PJILOCCA_02708 or PJILOCCA_02804 or PJILOCCA_04546. Rhea 29823, 29824; MetaNetX MNXR96797.
- CMP [extracellular space] <=> CMP [periplasm]. CMP transport via diffusion (extracellular to periplasm), encoded by PJILOCCA_00581 or PJILOCCA_01333 or PJILOCCA_01915 or PJILOCCA_02412 or PJILOCCA_02708 or PJILOCCA_02804. MetaNetX MNXR96806.
- Chloramphenicol [extracellular space] <=> Chloramphenicol [periplasm]. Chloramphenicol transport via diffusion (extracellular to periplasm), encoded by PJILOCCA_00581 or PJILOCCA_01333 or PJILOCCA_02412 or PJILOCCA_02708. Rhea 35287, 35288; MetaNetX MNXR96808.
- CO2 [extracellular space] <=> CO2 [periplasm]. CO2 transport via diffusion (extracellular to periplasm), encoded by PJILOCCA_00581 or PJILOCCA_01333 or PJILOCCA_01607 or PJILOCCA_01915 or PJILOCCA_02412 or PJILOCCA_02708 or PJILOCCA_02804 or PJILOCCA_04546 (can also be spontaneous). MetaNetX MNXR96810.
- Co2+ [extracellular space] <=> Co2+ [periplasm]. Cobalt (Co+2) transport via diffusion (extracellular to periplasm), encoded by PJILOCCA_00581 or PJILOCCA_01333 or PJILOCCA_01607 or PJILOCCA_01915 or PJILOCCA_02412 or PJILOCCA_02708 or PJILOCCA_02804 or PJILOCCA_04546. Rhea 28578, 28579; MetaNetX MNXR96821.
- L-Carnitine [extracellular space] <=> L-Carnitine [periplasm]. L-carnitine transport via diffusion (extracellular to periplasm), encoded by PJILOCCA_00581 or PJILOCCA_01333 or PJILOCCA_01915 or PJILOCCA_02412 or PJILOCCA_02708 or PJILOCCA_02804. Rhea 34959, 34960; MetaNetX MNXR96906.
- Cytosine [extracellular space] <=> Cytosine [periplasm]. Cytosine transport via diffusion (extracellular to periplasm), encoded by PJILOCCA_00581 or PJILOCCA_01333 or PJILOCCA_01915 or PJILOCCA_02412 or PJILOCCA_02708 or PJILOCCA_02804. MetaNetX MNXR96928.
- Copper [extracellular space] <=> Copper [periplasm]. Copper (Cu+2) transport via diffusion (extracellular to periplasm), encoded by PJILOCCA_00581 or PJILOCCA_01333 or PJILOCCA_01607 or PJILOCCA_01915 or PJILOCCA_02412 or PJILOCCA_02708 or PJILOCCA_02804 or PJILOCCA_04546. Rhea 28703, 28704; MetaNetX MNXR96951.
- Cu+ [extracellular space] <=> Cu+ [periplasm]. Copper (Cu+1) transport via diffusion (extracellular to periplasm), encoded by PJILOCCA_00581 or PJILOCCA_01333 or PJILOCCA_01607 or PJILOCCA_01915 or PJILOCCA_02412 or PJILOCCA_02708 or PJILOCCA_02804 or PJILOCCA_04546. MetaNetX MNXR96954.
- Hydrogen cyanide [extracellular space] <=> Hydrogen cyanide [periplasm]. Cyanide transport via diffusion (extracellular to periplasm), encoded by PJILOCCA_00581 or PJILOCCA_01333 or PJILOCCA_01915 or PJILOCCA_02412 or PJILOCCA_02708 or PJILOCCA_02804. MetaNetX MNXR96957.
- D-Cysteine [extracellular space] <=> D-Cysteine [periplasm]. D-cysteine transport via diffusion (extracellular to periplasm), encoded by PJILOCCA_00581 or PJILOCCA_01333 or PJILOCCA_01915 or PJILOCCA_02412 or PJILOCCA_02708 or PJILOCCA_02804. MetaNetX MNXR96997.
- L-Cysteine [extracellular space] <=> L-Cysteine [periplasm]. L-cysteine transport via diffusion (extracellular to periplasm), encoded by PJILOCCA_00581 or PJILOCCA_01333 or PJILOCCA_01915 or PJILOCCA_02412 or PJILOCCA_02708 or PJILOCCA_02804. Rhea 29655, 29656; MetaNetX MNXR97029.
- Cytidine [extracellular space] <=> Cytidine [periplasm]. Cytidine transport via diffusion (extracellular to periplasm), encoded by PJILOCCA_00581 or PJILOCCA_01333 or PJILOCCA_01915 or PJILOCCA_02412 or PJILOCCA_02708 or PJILOCCA_02804. MetaNetX MNXR97043.
- D-Alanine [extracellular space] <=> D-Alanine [periplasm]. D-Alanine transport via diffusion (extracellular to periplasm), encoded by PJILOCCA_00581 or PJILOCCA_01333 or PJILOCCA_01915 or PJILOCCA_02412 or PJILOCCA_02708 or PJILOCCA_02804. MetaNetX MNXR95702.
- DAMP [extracellular space] <=> DAMP [periplasm]. DAMP transport via diffusion (extracellular to periplasm), encoded by PJILOCCA_00581 or PJILOCCA_01333 or PJILOCCA_01915 or PJILOCCA_02412 or PJILOCCA_02708 or PJILOCCA_02804. MetaNetX MNXR97136.
- 1,5-Diaminopentane [extracellular space] <=> 1,5-Diaminopentane [periplasm]. 1,5-Diaminopentane transport via diffusion (extracellular to periplasm), encoded by PJILOCCA_00581 or PJILOCCA_01333 or PJILOCCA_01915 or PJILOCCA_02412 or PJILOCCA_02708 or PJILOCCA_02804. MetaNetX MNXR97147.
- D Arabinose [extracellular space] <=> D Arabinose [periplasm]. D-arabinose transport via diffusion (extracellular to periplasm), encoded by PJILOCCA_00581 or PJILOCCA_01333 or PJILOCCA_02412 or PJILOCCA_02708. MetaNetX MNXR95912.
- Decanoate (n-C10:0) [extracellular space] <=> Decanoate (n-C10:0) [periplasm]. Decanoate transport via diffusion (extracellular to periplasm), encoded by PJILOCCA_00581 or PJILOCCA_01333 or PJILOCCA_01915 or PJILOCCA_02412 or PJILOCCA_02708 or PJILOCCA_02804. MetaNetX MNXR97181.
- DCMP [extracellular space] <=> DCMP [periplasm]. DCMP transport via diffusion (extracellular to periplasm), encoded by PJILOCCA_00581 or PJILOCCA_01333 or PJILOCCA_01915 or PJILOCCA_02412 or PJILOCCA_02708 or PJILOCCA_02804. MetaNetX MNXR97186.
- 2-Dehydro-3-deoxy-D-gluconate [extracellular space] <=> 2-Dehydro-3-deoxy-D-gluconate [periplasm]. 2-dehydro-3-deoxy-D-gluconate transport via diffusion (extracellular to periplasm), encoded by PJILOCCA_00581 or PJILOCCA_01333 or PJILOCCA_01915 or PJILOCCA_02412 or PJILOCCA_02708 or PJILOCCA_02804. MetaNetX MNXR138208.
- DGMP [extracellular space] <=> DGMP [periplasm]. DGMP transport via diffusion (extracellular to periplasm), encoded by PJILOCCA_00581 or PJILOCCA_01333 or PJILOCCA_01915 or PJILOCCA_02412 or PJILOCCA_02708 or PJILOCCA_02804. MetaNetX MNXR97322.
- Deoxyguanosine [extracellular space] <=> Deoxyguanosine [periplasm]. Deoxyguanosine transport via diffusion (extracellular to periplasm), encoded by PJILOCCA_00581 or PJILOCCA_01333 or PJILOCCA_01915 or PJILOCCA_02412 or PJILOCCA_02708 or PJILOCCA_02804. MetaNetX MNXR97324.
- Dihydroxyacetone [extracellular space] <=> Dihydroxyacetone [periplasm]. Dihydroxyacetone transport via diffusion (extracellular to periplasm), encoded by PJILOCCA_00581 or PJILOCCA_01333 or PJILOCCA_01915 or PJILOCCA_02412 or PJILOCCA_02708 or PJILOCCA_02804. MetaNetX MNXR97367.
- DIMP C10H12N4O7P [extracellular space] <=> DIMP C10H12N4O7P [periplasm]. DIMP transport via diffusion (extracellular to periplasm), encoded by PJILOCCA_00581 or PJILOCCA_01333 or PJILOCCA_01915 or PJILOCCA_02412 or PJILOCCA_02708 or PJILOCCA_02804. MetaNetX MNXR97463.
- Deoxyinosine [extracellular space] <=> Deoxyinosine [periplasm]. Deoxyinosine transport via diffusion (extracellular to periplasm), encoded by PJILOCCA_00581 or PJILOCCA_01333 or PJILOCCA_01915 or PJILOCCA_02412 or PJILOCCA_02708 or PJILOCCA_02804. MetaNetX MNXR97466.
- Dimethyl sulfoxide [extracellular space] <=> Dimethyl sulfoxide [periplasm]. Dimethyl sulfoxide transport via diffusion (extracellular to periplasm), encoded by PJILOCCA_00581 or PJILOCCA_01333 or PJILOCCA_01915 or PJILOCCA_02412 or PJILOCCA_02708 or PJILOCCA_02804. Rhea 29699, 29700; MetaNetX MNXR97533.
- Dimethyl sulfide [extracellular space] <=> Dimethyl sulfide [periplasm]. Dimethyl sulfide transport via diffusion (extracellular to periplasm), encoded by PJILOCCA_00581 or PJILOCCA_01333 or PJILOCCA_01915 or PJILOCCA_02412 or PJILOCCA_02708 or PJILOCCA_02804. MetaNetX MNXR97534.
- Dopamine [extracellular space] <=> Dopamine [periplasm]. Dopamine transport via diffusion (extracellular to periplasm), encoded by PJILOCCA_00581 or PJILOCCA_01333 or PJILOCCA_01915 or PJILOCCA_02412 or PJILOCCA_02708 or PJILOCCA_02804. MetaNetX MNXR97758.
- Doxorubicin [extracellular space] <=> Doxorubicin [periplasm]. Doxorubicin transport via diffusion (extracellular to periplasm), encoded by PJILOCCA_00581 or PJILOCCA_01333 or PJILOCCA_02412 or PJILOCCA_02708. Rhea 35079, 35080; MetaNetX MNXR97760.
- Deoxyribose [extracellular space] <=> Deoxyribose [periplasm]. Deoxyribose transport via diffusion extracellular to periplasm, encoded by PJILOCCA_01333 or PJILOCCA_01915 or PJILOCCA_02412 or PJILOCCA_02708. MetaNetX MNXR97783.
- D-Serine [extracellular space] <=> D-Serine [periplasm]. D-serine transport via diffusion (extracellular to periplasm), encoded by PJILOCCA_00581 or PJILOCCA_01333 or PJILOCCA_01915 or PJILOCCA_02412 or PJILOCCA_02708 or PJILOCCA_02804. Rhea 29455, 29456; MetaNetX MNXR97799.
- DTMP [extracellular space] <=> DTMP [periplasm]. DTMP transport via diffusion (extracellular to periplasm), encoded by PJILOCCA_00581 or PJILOCCA_01333 or PJILOCCA_01915 or PJILOCCA_02412 or PJILOCCA_02708 or PJILOCCA_02804. MetaNetX MNXR97806.
- DUMP [extracellular space] <=> DUMP [periplasm]. DUMP transport via diffusion (extracellular to periplasm), encoded by PJILOCCA_00581 or PJILOCCA_01333 or PJILOCCA_01915 or PJILOCCA_02412 or PJILOCCA_02708 or PJILOCCA_02804. MetaNetX MNXR97813.
- D-Xylonate [extracellular space] <=> D-Xylonate [periplasm]. D-xylonate transport via diffusion (extracellular), encoded by PJILOCCA_00581 or PJILOCCA_02412 or PJILOCCA_02708.
- D-Lactate [extracellular space] <=> D-Lactate [periplasm]. D-lactate transport via diffusion (extracellular to periplasm), encoded by PJILOCCA_00581 or PJILOCCA_01333 or PJILOCCA_01915 or PJILOCCA_02412 or PJILOCCA_02708 or PJILOCCA_02804. MetaNetX MNXR97840.
- Ethanolamine [extracellular space] <=> Ethanolamine [periplasm]. Ethanolamine transport via diffusion (extracellular), encoded by PJILOCCA_00581 or PJILOCCA_01333 or PJILOCCA_01915 or PJILOCCA_02412 or PJILOCCA_02708 or PJILOCCA_02804. Rhea 32747, 32748; MetaNetX MNXR97974.